A KEGG organism pathway
Organism: Leptotrichia sp. oral taxon 212 (Prokaryotes > Bacteria > Fusobacteriota > Leptotrichia)
Derived from the reference map by orthology, which does not show that the pathway is active here.
Only part of this genome's gene assignments is listed here.

[Genes]
- AMK43_00575: restriction endonuclease [K03573]
- AMK43_06245: AAA family ATPase [K03657; EC 5.6.2.4]
- polC (AMK43_07480): DNA polymerase III subunit alpha, Gram-positive type [K03763; EC 2.7.7.7]

The pathway described above: Mismatch repair - Leptotrichia sp. oral taxon 212
KEGG pathway leo03430
Class: Genetic Information Processing > Replication and repair
